fatty acid biosynthesis initiation I in an organism or community that the file does not name
Subsystem of filtered-Reactions.tbl (DriesClose/Validation-PaRMMoSaHN), a genome-scale metabolic model of an organism or community that the file does not name. It holds 12 reactions and 6 genes.

reaction | equation | compartment | EC | gene rule | PMID
Acetyl-CoA carbon-dioxide ligase | Acetyl-CoA + carboxybiotin => Malonyl-CoA + BIOT | cytosol | 2.1.3.15 | MAHDIM_04645 and MAHDIM_04650 | -
Malonyl-CoA:[acyl-carrier-protein] S-malonyltransferase | Malonyl-CoA + ACP => CoA + Malonyl-acyl-carrierprotein- | cytosol | 2.3.1.39 | MAHDIM_04390 or MAHDIM_04615 | -
Octanoyl-[acyl-carrier protein]:malonyl-[acyl-carrier-protein] C-acyltransferase (decarboxylating) | H+ + Octanoyl-ACP + Malonyl-acyl-carrierprotein- => CO2 + 3-oxodecanoyl-acp + ACP | cytosol | 2.3.1.180 | MAHDIM_04390 or MAHDIM_04605 or MAHDIM_04625 | -
acetyl-CoA:[acyl-carrier-protein] S-acetyltransferase | Acetyl-CoA + ACP <=> CoA + Acetyl-ACP | cytosol | 2.3.1.180 | MAHDIM_04390 or MAHDIM_04605 | -
Acyl-[acyl-carrier-protein]:malonyl-[acyl-carrier-protein] C-acyltransferase (decarboxylating) | H+ + Malonyl-acyl-carrierprotein- + Acetyl-ACP => CO2 + Acetoacetyl-ACP + ACP | cytosol | 2.3.1.180 | MAHDIM_04390 or MAHDIM_04605 or MAHDIM_04625 | -
Tetradecanoyl-[acyl-carrier protein]:malonyl-[acyl-carrier-protein] C-acyltransferase (decarboxylating) | H+ + Myristoyl-ACP + Malonyl-acyl-carrierprotein- => CO2 + 3-oxohexadecanoyl-acp + ACP | cytosol | 2.3.1.180 | MAHDIM_04390 or MAHDIM_04605 or MAHDIM_04625 | -
dodecanoyl-[acyl-carrier-protein]:malonyl-[acyl-carrier-protein] C-acyltransferase (decarboxylating) | H+ + Dodecanoyl-ACP + Malonyl-acyl-carrierprotein- => CO2 + 3-oxotetradecanoyl-acp + ACP | cytosol | 2.3.1.180 | MAHDIM_04390 or MAHDIM_04605 or MAHDIM_04625 | -
butyryl-[acyl-carrier protein]:malonyl-[acyl-carrier-protein] C-acyltransferase (decarboxylating) | H+ + Butyryl-ACP + Malonyl-acyl-carrierprotein- => CO2 + 3-Oxohexanoyl-[acp] + ACP | cytosol | 2.3.1.180 | MAHDIM_04390 or MAHDIM_04605 or MAHDIM_04625 | -
Decanoyl-[acyl-carrier protein]:malonyl-[acyl-carrier-protein] C-acyltransferase (decarboxylating) | H+ + Decanoyl-ACP + Malonyl-acyl-carrierprotein- => CO2 + 3-oxododecanoyl-acp + ACP | cytosol | 2.3.1.180 | MAHDIM_04390 or MAHDIM_04605 or MAHDIM_04625 | -
hexanoyl-[acyl-carrier protein]:malonyl-[acyl-carrier-protein] C-acyltransferase (decarboxylating) | H+ + Hexanoyl-ACP + Malonyl-acyl-carrierprotein- => CO2 + 3-oxooctanoyl-acp + ACP | cytosol | 2.3.1.180 | MAHDIM_04390 or MAHDIM_04605 or MAHDIM_04625 | -
beta-ketoacyl-ACP synthase (2) | H+ + Acetyl-CoA + Malonyl-acyl-carrierprotein- => CO2 + CoA + Acetoacetyl-ACP | cytosol | 2.3.1.180 | MAHDIM_04605 | -
Acetyl-CoA:carbon-dioxide ligase (ADP-forming) | Acetyl-CoA + Carboxybiotin-carboxyl-carrier protein => Malonyl-CoA + Holo-[carboxylase] | cytosol | 2.1.3.15 | MAHDIM_04645 and MAHDIM_04650 | -